One subsystem of output_orthofinder_from_CFT073 (PaulineGHG/aucomana), a genome-scale metabolic model of an organism or community that the file does not name: 3 reactions and 4 genes.

- 5-amino-1-(5-phospho-D-ribosyl)imidazole-4-carboxylate + 2 H+ <=> 5-amino-1-(5-phospho-β-D-ribosyl)imidazole + CO2 in the cytosol. Phosphoribosylaminoimidazole carboxylase, encoded by (SF0454) or (SF0453).
- ATP + L-aspartate + 5-amino-1-(5-phospho-D-ribosyl)imidazole-4-carboxylate => H+ + ADP + phosphate + 5'-phosphoribosyl-4-(N-succinocarboxamide)-5-aminoimidazole in the cytosol. Phosphoribosylaminoimidazole-succinocarboxamide synthase, encoded by SF2519.
- 5'-phosphoribosyl-4-(N-succinocarboxamide)-5-aminoimidazole <=> 5-amino-1-(5-phospho-D-ribosyl)imidazole-4-carboxamide + fumarate in the cytosol. Adenylosuccinate lyase, encoded by SF1150.

Subsystem: inosine-5'-phosphate biosynthesis II